A KEGG organism pathway
Organism: Saccharolobus sp. E5-1-F (Prokaryotes > Archaea > Thermoproteota > Saccharolobus)
Derived from the reference map by orthology, which does not show that the pathway is active here.

Reactions:
* Glycerone phosphate => sn-Glycerol 1-phosphate. sn-Glycerol 1-phosphate + NAD+ <=> Glycerone phosphate + NADH + H+ (R05679, EC 1.1.1.261). Catalysed by glycerol-1-phosphate dehydrogenase [NAD(P)+]: GFS03_07730.
* sn-Glycerol 1-phosphate => 3-(O-Geranylgeranyl)-sn-glycerol 1-phosphate. Geranylgeranyl diphosphate + sn-Glycerol 1-phosphate <=> Diphosphate + 3-(O-Geranylgeranyl)-sn-glycerol 1-phosphate (R04158, EC 2.5.1.41). Catalysed by phosphoglycerol geranylgeranyltransferase: GFS03_10290.
* 3-(O-Geranylgeranyl)-sn-glycerol 1-phosphate => 2,3-Bis-(O-geranylgeranyl)-sn-glycerol 1-phosphate. Geranylgeranyl diphosphate + 3-(O-Geranylgeranyl)-sn-glycerol 1-phosphate <=> Diphosphate + 2,3-Bis-(O-geranylgeranyl)-sn-glycerol 1-phosphate (R04520, EC 2.5.1.42). Catalysed by geranylgeranylglycerol-phosphate geranylgeranyltransferase: GFS03_08810.
* 2,3-Bis-(O-geranylgeranyl)-sn-glycerol 1-phosphate => CDP-2,3-bis-(O-geranylgeranyl)-sn-glycerol. CTP + 2,3-Bis-(O-geranylgeranyl)-sn-glycerol 1-phosphate <=> Diphosphate + CDP-2,3-bis-(O-geranylgeranyl)-sn-glycerol (R08966, EC 2.7.7.67). Catalysed by CDP-2,3-bis-(O-geranylgeranyl)-sn-glycerol synthase: GFS03_07630.
* 2,3-Bis-(O-geranylgeranyl)-sn-glycerol 1-phosphate => 2,3-Bis-(O-phytanyl)-sn-glycerol 1-phosphate. 2,3-Bis-(O-phytanyl)-sn-glycerol 1-phosphate + 8 NAD+ <=> 2,3-Bis-(O-geranylgeranyl)-sn-glycerol 1-phosphate + 8 NADH + 8 H+ (R10325, EC 1.3.1.101). Catalysed by digeranylgeranylglycerophospholipid reductase: GFS03_02305.
* 2,3-Bis-(O-geranylgeranyl)-sn-glycerol 1-phosphate => 2,3-Bis-(O-phytanyl)-sn-glycerol 1-phosphate. 2,3-Bis-(O-phytanyl)-sn-glycerol 1-phosphate + 8 NADP+ <=> 2,3-Bis-(O-geranylgeranyl)-sn-glycerol 1-phosphate + 8 NADPH + 8 H+ (R10326, EC 1.3.1.101). Catalysed by digeranylgeranylglycerophospholipid reductase: GFS03_02305.
* 2,3-Bis-(O-geranylgeranyl)-sn-glycerol 1-phosphate => 2,3-Bis-(O-phytanyl)-sn-glycerol 1-phosphate. 2,3-Bis-(O-phytanyl)-sn-glycerol 1-phosphate + Acceptor <=> 2,3-Bis-(O-geranylgeranyl)-sn-glycerol 1-phosphate + Reduced acceptor (R10331, EC 1.3.7.11). Catalysed by digeranylgeranylglycerophospholipid reductase: GFS03_02305.
* Glycerone phosphate => sn-Glycerol 1-phosphate. sn-Glycerol 1-phosphate + NADP+ <=> Glycerone phosphate + NADPH + H+ (R05680, EC 1.1.1.261). Catalysed by glycerol-1-phosphate dehydrogenase [NAD(P)+]: GFS03_07730.
* sn-Glycerol 3-phosphate <=> Glycerone phosphate. sn-Glycerol 3-phosphate + FAD <=> Glycerone phosphate + FADH2 (R00848, EC 1.1.5.3). Catalysed by glycerol-3-phosphate dehydrogenase: GFS03_03130; glycerol-3-phosphate dehydrogenase subunit C: GFS03_00845.

Name of this pathway: Glycerophospholipid metabolism - Saccharolobus sp. E5-1-F
KEGG pathway sule00564
Class: Metabolism > Lipid metabolism
